Aliivibrio_sp_A31_bc75_testmultiplegenomes (TheMEMOLab/SalmonMicrobialGenomeAtlas_SMGA): biotin biosynthesis I
Organism: an organism or community that the file does not name
8 reactions and 11 genes.
The model file names no subsystems; reactions are grouped by the subsystem or pathway that their identifiers have in BiGG, VMH, KEGG or MetaCyc, so a group may be only a fragment of its pathway.

1. biotin synthase (R_rxn17731), EC 2.8.1.6
   2 S-Adenosyl-L-methionine + L-Cysteine + Dethiobiotin -> 2 L-Methionine + L-Alanine + Biotin + 2 5'-Deoxyadenosine  (cytosol)
   Genes: Aliivibrio_sp._A31_bc75__testmultiplegenomes.RAST.CDS.3187

2. 3 oxo glutaryl acp methyl ester synthase (R_rxn47768)
   Malonyl-[acyl-carrier protein] + Malonyl-acp-methyl-ester <-> CO2 + ACP + 3-Ketoglutaryl-ACP-methyl-ester  (cytosol)
   Genes: Aliivibrio_sp._A31_bc75__testmultiplegenomes.RAST.CDS.2 or Aliivibrio_sp._A31_bc75__testmultiplegenomes.RAST.CDS.1012 or Aliivibrio_sp._A31_bc75__testmultiplegenomes.RAST.CDS.2724 or Aliivibrio_sp._A31_bc75__testmultiplegenomes.RAST.CDS.1015 or Aliivibrio_sp._A31_bc75__testmultiplegenomes.RAST.CDS.1028

3. 3 oxo glutaryl acp methyl ester reductase (R_rxn21857), EC 1.1.1.100
   H+ + Nicotinamide adenine dinucleotide phosphate - reduced + 3-Ketoglutaryl-ACP-methyl-ester <-> Nicotinamide adenine dinucleotide phosphate + 3-Hydroxyglutaryl-ACP-methyl-ester  (cytosol)
   Genes: Aliivibrio_sp._A31_bc75__testmultiplegenomes.RAST.CDS.1013 or Aliivibrio_sp._A31_bc75__testmultiplegenomes.RAST.CDS.2722

4. RXN 11477c (R_rxn21858), EC 4.2.1.59
   3-Hydroxyglutaryl-ACP-methyl-ester -> H2O + Enoylglutaryl-ACP-methyl-esters  (cytosol)
   Genes: Aliivibrio_sp._A31_bc75__testmultiplegenomes.RAST.CDS.2497

5. RXN 11478c (R_rxn21859), EC 1.3.1.10
   H+ + Nicotinamide adenine dinucleotide phosphate - reduced + Enoylglutaryl-ACP-methyl-esters <-> Nicotinamide adenine dinucleotide phosphate + Glutaryl-ACP-methyl-esters  (cytosol)
   Genes: Aliivibrio_sp._A31_bc75__testmultiplegenomes.RAST.CDS.977 or Aliivibrio_sp._A31_bc75__testmultiplegenomes.RAST.CDS.976

6. RXN 11479c (R_rxn21860), EC 2.3.1.41
   Malonyl-[acyl-carrier protein] + Glutaryl-ACP-methyl-esters -> CO2 + ACP + 3-Ketopimeloyl-ACP-methyl-esters  (cytosol)
   Genes: Aliivibrio_sp._A31_bc75__testmultiplegenomes.RAST.CDS.2 or Aliivibrio_sp._A31_bc75__testmultiplegenomes.RAST.CDS.1015 or Aliivibrio_sp._A31_bc75__testmultiplegenomes.RAST.CDS.1028 or Aliivibrio_sp._A31_bc75__testmultiplegenomes.RAST.CDS.1012

7. 3 oxo pimeloyl acp methyl ester reductase (R_rxn21861), EC 1.1.1.100
   H+ + Nicotinamide adenine dinucleotide phosphate - reduced + 3-Ketopimeloyl-ACP-methyl-esters <-> Nicotinamide adenine dinucleotide phosphate + 3-hydroxypimeloyl-ACP-methyl-esters  (cytosol)
   Genes: Aliivibrio_sp._A31_bc75__testmultiplegenomes.RAST.CDS.1013 or Aliivibrio_sp._A31_bc75__testmultiplegenomes.RAST.CDS.2722

8. RXN 11481c (R_rxn21862), EC 4.2.1.59
   3-hydroxypimeloyl-ACP-methyl-esters -> H2O + Enoylpimeloyl-ACP-methyl-esters  (cytosol)
   Genes: Aliivibrio_sp._A31_bc75__testmultiplegenomes.RAST.CDS.2497